# Pyrimidine metabolism - Salmonella enterica subsp. enterica serovar Newport SL254
KEGG pathway see00240
Organism: Salmonella enterica subsp. enterica serovar Newport SL254 (Prokaryotes > Bacteria > Enterobacteria > Salmonella)
Projected from a reference pathway through KEGG orthologs, so not all of it need apply to this organism.
Class: Metabolism > Nucleotide metabolism

De novo pyrimidine biosynthesis, glutamine (+ PRPP) => UMP (module M00051, complete in this genome)
1. L-Glutamine => Carbamoyl phosphate. 2 ATP + L-Glutamine + HCO3- + H2O <=> 2 ADP + Orthophosphate + L-Glutamate + Carbamoyl phosphate (R00575, EC 6.3.5.5). Catalysed by carbamoyl-phosphate synthase large subunit: carB (SNSL254_A0071); carbamoyl-phosphate synthase small subunit: carA (SNSL254_A0070).
2. Carbamoyl phosphate => N-Carbamoyl-L-aspartate. Carbamoyl phosphate + L-Aspartate <=> Orthophosphate + N-Carbamoyl-L-aspartate (R01397, EC 2.1.3.2). Catalysed by aspartate carbamoyltransferase catalytic subunit: pyrB (SNSL254_A4807); aspartate carbamoyltransferase regulatory subunit: pyrI (SNSL254_A4806).
3. N-Carbamoyl-L-aspartate <=> (S)-Dihydroorotate. (S)-Dihydroorotate + H2O <=> N-Carbamoyl-L-aspartate (R01993, EC 3.5.2.3). Catalysed by dihydroorotase: pyrC (SNSL254_A1260), SNSL254_A4791.
4. (S)-Dihydroorotate <=> Orotate. (S)-Dihydroorotate + Quinone <=> Orotate + Hydroquinone (R01868, EC 1.3.5.2). Catalysed by dihydroorotate dehydrogenase: pyrD (SNSL254_A1099).
5. Orotate + 5-Phospho-alpha-D-ribose 1-diphosphate <=> Orotidine 5'-phosphate. Orotidine 5'-phosphate + Diphosphate <=> Orotate + 5-Phospho-alpha-D-ribose 1-diphosphate (R01870, EC 2.4.2.10). Catalysed by orotate phosphoribosyltransferase: pyrE (SNSL254_A4013).
6. Orotidine 5'-phosphate => UMP. Orotidine 5'-phosphate <=> UMP + CO2 (R00965, EC 4.1.1.23). Catalysed by orotidine-5'-phosphate decarboxylase: pyrF (SNSL254_A1831).

Pyrimidine deoxyribonucleotide biosynthesis, UDP => dTTP (module M00938, complete in this genome)
1. UDP => dUDP. dUDP + Thioredoxin disulfide + H2O <=> Thioredoxin + UDP (R02018, EC 1.17.4.1). Catalysed by ribonucleoside-diphosphate reductase alpha chain: nrdA (SNSL254_A2462), SNSL254_A3007; ribonucleoside-diphosphate reductase beta chain: nrdB (SNSL254_A2463), SNSL254_A3008.
2. dUDP <=> dUTP. ATP + dUDP <=> ADP + dUTP (R02331, EC 2.7.4.6). Catalysed by nucleoside-diphosphate kinase: ndk (SNSL254_A2721).
3. dUTP => dUMP. dUTP + H2O <=> dUMP + Diphosphate (R02100, EC 3.6.1.23). Catalysed by dUTP diphosphatase: dut (SNSL254_A4011).
4. dUMP => dTMP. dUMP + 5,10-Methylenetetrahydrofolate <=> Dihydrofolate + dTMP (R02101, EC 2.1.1.45). Catalysed by thymidylate synthase: thyA (SNSL254_A3228).
5. dTMP => dTDP. ATP + dTMP <=> ADP + dTDP (R02094, EC 2.7.4.9). Catalysed by dTMP kinase: tmk (SNSL254_A1299).
6. dTDP <=> dTTP. ATP + dTDP <=> ADP + dTTP (R02093, EC 2.7.4.6). Catalysed by nucleoside-diphosphate kinase: ndk.

Pyrimidine ribonucleotide biosynthesis, UMP => UDP/UTP,CDP/CTP (module M00052, complete in this genome)
1. UMP <=> UDP. ATP + UMP <=> ADP + UDP (R00158, EC 2.7.4.22). Catalysed by uridylate kinase: pyrH (SNSL254_A0240).
2. UDP <=> UTP. ATP + UDP <=> ADP + UTP (R00156, EC 2.7.4.6). Catalysed by nucleoside-diphosphate kinase: ndk.
3. UTP => CTP. ATP + UTP + Ammonia <=> ADP + Orthophosphate + CTP (R00571, EC 6.3.4.2). Catalysed by CTP synthase: pyrG (SNSL254_A3169). Alternatively: ATP + UTP + L-Glutamine + H2O <=> ADP + Orthophosphate + CTP + L-Glutamate (R00573, EC 6.3.4.2). Catalysed by CTP synthase: pyrG.
4. CTP <=> CDP. ATP + CDP <=> ADP + CTP (R00570, EC 2.7.4.6). Catalysed by nucleoside-diphosphate kinase: ndk.

Deoxyribonucleotide biosynthesis, ADP/GDP/CDP/UDP => dATP/dGTP/dCTP/dUTP (module M00053, complete in this genome)
1. ADP => dADP. dADP + Thioredoxin disulfide + H2O <=> Thioredoxin + ADP (R02017, EC 1.17.4.1). Catalysed by ribonucleoside-diphosphate reductase alpha chain: nrdA, SNSL254_A3007; ribonucleoside-diphosphate reductase beta chain: nrdB, SNSL254_A3008.
2. dADP => dATP. ATP + dADP <=> ADP + dATP (R01137, EC 2.7.4.6). Catalysed by nucleoside-diphosphate kinase: ndk.
3. New starting compound: GDP => dGDP. dGDP + Thioredoxin disulfide + H2O <=> GDP + Thioredoxin (R02019, EC 1.17.4.1). Catalysed by ribonucleoside-diphosphate reductase alpha chain: nrdA, SNSL254_A3007; ribonucleoside-diphosphate reductase beta chain: nrdB, SNSL254_A3008.
4. dGDP => dGTP. ATP + dGDP <=> ADP + dGTP (R01857, EC 2.7.4.6). Catalysed by nucleoside-diphosphate kinase: ndk.
5. New starting compound: CDP => dCDP. dCDP + Thioredoxin disulfide + H2O <=> Thioredoxin + CDP (R02024, EC 1.17.4.1). Catalysed by ribonucleoside-diphosphate reductase alpha chain: nrdA, SNSL254_A3007; ribonucleoside-diphosphate reductase beta chain: nrdB, SNSL254_A3008.
6. dCDP <=> dCTP. ATP + dCDP <=> ADP + dCTP (R02326, EC 2.7.4.6). Catalysed by nucleoside-diphosphate kinase: ndk.
7. New starting compound: UDP => dUDP. Reaction R02018 (nrdA, SNSL254_A3007, nrdB, SNSL254_A3008), as in step 1 of module M00938.
8. dUDP <=> dUTP. Reaction R02331 (ndk), as in step 2 of module M00938.

Further reactions
* Uracil <=> 5,6-Dihydrouracil. 5,6-Dihydrouracil + NAD+ <=> Uracil + NADH + H+ (R00977, EC 1.3.1.1). Catalysed by dihydropyrimidine dehydrogenase (NAD+) subunit PreT: SNSL254_A2376; dihydropyrimidine dehydrogenase (NAD+) subunit PreA: SNSL254_A2377.
* Thymine <=> (R)-5,6-Dihydrothymine. (R)-5,6-Dihydrothymine + NAD+ <=> Thymine + NADH + H+ (R11026, EC 1.3.1.1). Catalysed by dihydropyrimidine dehydrogenase (NAD+) subunit PreT: SNSL254_A2376; dihydropyrimidine dehydrogenase (NAD+) subunit PreA: SNSL254_A2377.
* 3-Oxopropanoate => 3-Hydroxypropanoate. 3-Hydroxypropanoate + NADP+ <=> 3-Oxopropanoate + NADPH + H+ (R09289, EC 1.1.1.-). Catalysed by 3-hydroxy acid dehydrogenase / malonic semialdehyde reductase: SNSL254_A1623.
* Uracil => UMP. UMP + Diphosphate <=> Uracil + 5-Phospho-alpha-D-ribose 1-diphosphate (R00966, EC 2.4.2.9). Catalysed by uracil phosphoribosyltransferase: upp (SNSL254_A2693).
* UMP => Uridine. UMP + H2O <=> Uridine + Orthophosphate (R00963, EC 3.1.3.5, 3.1.3.-). Catalysed by 5'-nucleotidase: SNSL254_A0740; 5'/3'-nucleotidase: surE (SNSL254_A3133); pyrimidine 5'-nucleotidase: yjjG (SNSL254_A4915); 5'-nucleotidase / UDP-sugar diphosphatase: SNSL254_A0547.
* Uridine => UMP. ATP + Uridine <=> ADP + UMP (R00964, EC 2.7.1.48). Catalysed by uridine kinase: udk (SNSL254_A2305).
* UMP => Uracil. UMP + H2O <=> Uracil + D-Ribose 5-phosphate (R12955, EC 3.2.2.10). Catalysed by pyrimidine/purine-5'-nucleotide nucleosidase: SNSL254_A3192.
* Uridine => UMP. UTP + Uridine <=> UDP + UMP (R00967). Catalysed by uridine kinase: udk.
* Uridine => UMP. GTP + Uridine <=> GDP + UMP (R00968, EC 2.7.1.48). Catalysed by uridine kinase: udk.
* Uridine => UMP. ITP + Uridine <=> IDP + UMP (R00970). Catalysed by uridine kinase: udk.
* Uridine => Uracil. Uridine + H2O <=> Uracil + D-Ribose (R01080, EC 3.2.2.3, 3.2.2.8). Catalysed by pyrimidine-specific ribonucleoside hydrolase: SNSL254_A0718; non-specific riboncleoside hydrolase: SNSL254_A0056.
* Uridine <=> Uracil. Uridine + Orthophosphate <=> Uracil + alpha-D-Ribose 1-phosphate (R01876, EC 2.4.2.2, 2.4.2.3). Catalysed by uridine phosphorylase: udp (SNSL254_A4248); purine/pyrimidine-nucleoside phosphorylase: SNSL254_A0434.
* Uridine => UMP. dGTP + Uridine <=> dGDP + UMP (R01880). Catalysed by uridine kinase: udk.
* Uridine => UMP. dTTP + Uridine <=> dTDP + UMP (R02097). Catalysed by uridine kinase: udk.
* Uridine => UMP. dCTP + Uridine <=> dCDP + UMP (R02327). Catalysed by uridine kinase: udk.
* Uridine => UMP. dUTP + Uridine <=> dUDP + UMP (R02332). Catalysed by uridine kinase: udk.
* dUMP => dUDP. ATP + dUMP <=> ADP + dUDP (R02098, EC 2.7.4.9). Catalysed by dTMP kinase: tmk.
* dUMP => Deoxyuridine. dUMP + H2O <=> Deoxyuridine + Orthophosphate (R02102, EC 3.1.3.5, 3.1.3.89, 3.1.3.-). Catalysed by 5'-nucleotidase: SNSL254_A0740; 5'/3'-nucleotidase: surE; 5'-deoxynucleotidase: SNSL254_A2517; pyrimidine 5'-nucleotidase: yjjG; 5'-nucleotidase / UDP-sugar diphosphatase: SNSL254_A0547.
* Deoxyuridine => dUMP. ATP + Deoxyuridine <=> ADP + dUMP (R02099, EC 2.7.1.21). Catalysed by thymidine kinase: tdk (SNSL254_A1877).
* Deoxyuridine <=> Uracil. Deoxyuridine + Orthophosphate <=> Uracil + 2-Deoxy-D-ribose 1-phosphate (R02484, EC 2.4.2.3, 2.4.2.4). Catalysed by uridine phosphorylase: udp; thymidine phosphorylase: deoA (SNSL254_A4924).
* dTMP => Thymidine. dTMP + H2O <=> Thymidine + Orthophosphate (R01569, EC 3.1.3.5, 3.1.3.89, 3.1.3.-). Catalysed by 5'-nucleotidase: SNSL254_A0740; 5'/3'-nucleotidase: surE; 5'-deoxynucleotidase: SNSL254_A2517; pyrimidine 5'-nucleotidase: yjjG; 5'-nucleotidase / UDP-sugar diphosphatase: SNSL254_A0547.
* Thymidine => dTMP. ATP + Thymidine <=> ADP + dTMP (R01567, EC 2.7.1.21). Catalysed by thymidine kinase: tdk.
* dTMP => Thymine. dTMP + H2O <=> Thymine + 2-Deoxy-D-ribose 1-phosphate (R12956, EC 3.2.2.10). Catalysed by pyrimidine/purine-5'-nucleotide nucleosidase: SNSL254_A3192.
* Thymidine <=> Thymine + 2-Deoxy-D-ribose 1-phosphate. Thymidine + Orthophosphate <=> Thymine + 2-Deoxy-D-ribose 1-phosphate (R01570, EC 2.4.2.2, 2.4.2.4). Catalysed by thymidine phosphorylase: deoA; purine/pyrimidine-nucleoside phosphorylase: SNSL254_A0434.
* dTTP => dTMP. dTTP + H2O <=> dTMP + Diphosphate (R11323, EC 3.6.1.9, 3.6.1.-). Catalysed by nucleoside triphosphate diphosphatase: SNSL254_A3170; nucleoside triphosphate pyrophosphatase: maf (SNSL254_A3634).
* UTP => UMP. UTP + H2O <=> UMP + Diphosphate (R00662, EC 3.6.1.9, 3.6.1.-). Catalysed by nucleoside triphosphate diphosphatase: SNSL254_A3170; nucleoside triphosphate pyrophosphatase: maf; UTP pyrophosphatase: SNSL254_A3482.
* UTP => dUTP. UTP + Formate <=> dUTP + CO2 + H2O (R11635, EC 1.1.98.6). Catalysed by ribonucleoside-triphosphate reductase (formate): nrdD (SNSL254_A4798).
* CTP => CMP. CTP + H2O <=> CMP + Diphosphate (R00515, EC 3.6.1.65, 3.6.1.9, 3.6.1.-). Catalysed by nucleoside triphosphate diphosphatase: SNSL254_A3170; nucleoside triphosphate pyrophosphatase: maf; (d)CTP diphosphatase: SNSL254_A1412.
* CMP => Cytosine. CMP + H2O <=> Cytosine + D-Ribose 5-phosphate (R00510, EC 3.2.2.10). Catalysed by pyrimidine/purine-5'-nucleotide nucleosidase: SNSL254_A3192.
* Cytosine => Uracil. Cytosine + H2O <=> Uracil + Ammonia (R00974, EC 3.5.4.1). Catalysed by cytosine/creatinine deaminase: SNSL254_A3597.
* Cytosine <=> Cytidine. Cytidine + Orthophosphate <=> Cytosine + alpha-D-Ribose 1-phosphate (R02296, EC 2.4.2.2). Catalysed by purine/pyrimidine-nucleoside phosphorylase: SNSL254_A0434.
* Cytidine => CMP. ATP + Cytidine <=> ADP + CMP (R00513, EC 2.7.1.48). Catalysed by uridine kinase: udk.
* CMP => Cytidine. CMP + H2O <=> Cytidine + Orthophosphate (R00511, EC 3.1.3.5, 3.1.3.-). Catalysed by 5'-nucleotidase: SNSL254_A0740; 5'/3'-nucleotidase: surE; pyrimidine 5'-nucleotidase: yjjG; 5'-nucleotidase / UDP-sugar diphosphatase: SNSL254_A0547.
* Cytidine => CMP. UTP + Cytidine <=> UDP + CMP (R00516). Catalysed by uridine kinase: udk.
* CMP <=> CDP. ATP + CMP <=> ADP + CDP (R00512, EC 2.7.4.25). Catalysed by CMP/dCMP kinase: cmk (SNSL254_A1013).
* dCTP => dCMP. dCTP + H2O <=> dCMP + Diphosphate (R01668, EC 3.6.1.65). Catalysed by (d)CTP diphosphatase: SNSL254_A1412.
* dCMP => Deoxycytidine. dCMP + H2O <=> Deoxycytidine + Orthophosphate (R01664, EC 3.1.3.5, 3.1.3.89, 3.1.3.-). Catalysed by 5'-nucleotidase: SNSL254_A0740; 5'/3'-nucleotidase: surE; 5'-deoxynucleotidase: SNSL254_A2517; pyrimidine 5'-nucleotidase: yjjG; 5'-nucleotidase / UDP-sugar diphosphatase: SNSL254_A0547.
* dCMP <=> dCDP. ATP + dCMP <=> ADP + dCDP (R01665, EC 2.7.4.25). Catalysed by CMP/dCMP kinase: cmk.
* 2'-Deoxy-5-hydroxymethylcytidine-5'-diphosphate => 2'-Deoxy-5-hydroxymethylcytidine-5'-triphosphate. 2'-Deoxy-5-hydroxymethylcytidine-5'-diphosphate + ATP <=> 2'-Deoxy-5-hydroxymethylcytidine-5'-triphosphate + ADP (R00139, EC 2.7.4.6). Catalysed by nucleoside-diphosphate kinase: ndk.
* Deoxycytidine => Deoxyuridine. Deoxycytidine + H2O <=> Deoxyuridine + Ammonia (R02485, EC 3.5.4.5). Catalysed by cytidine deaminase: cdd (SNSL254_A2373).
* dCTP => dUTP. dCTP + H2O <=> dUTP + Ammonia (R02325, EC 3.5.4.13). Catalysed by dCTP deaminase: dcd (SNSL254_A2304).
* Cytidine => CMP. GTP + Cytidine <=> GDP + CMP (R00517, EC 2.7.1.48). Catalysed by uridine kinase: udk.
* Cytidine => CMP. dATP + Cytidine <=> dADP + CMP (R01548). Catalysed by uridine kinase: udk.
* Cytidine => Uridine. Cytidine + H2O <=> Uridine + Ammonia (R01878, EC 3.5.4.5). Catalysed by cytidine deaminase: cdd.
* Cytidine => CMP. dGTP + Cytidine <=> dGDP + CMP (R02091). Catalysed by uridine kinase: udk.
* Cytidine => Cytosine. Cytidine + H2O <=> Cytosine + D-Ribose (R02137, EC 3.2.2.8). Catalysed by pyrimidine-specific ribonucleoside hydrolase: SNSL254_A0718; non-specific riboncleoside hydrolase: SNSL254_A0056.
* Cytidine => CMP. dCTP + Cytidine <=> dCDP + CMP (R02371). Catalysed by uridine kinase: udk.
* Cytidine => CMP. dUTP + Cytidine <=> dUDP + CMP (R02372). Catalysed by uridine kinase: udk.
* CTP => dCTP. CTP + Formate <=> dCTP + CO2 + H2O (R11636, EC 1.1.98.6). Catalysed by ribonucleoside-triphosphate reductase (formate): nrdD.
* 5-Methylcytosine => Thymine. 5-Methylcytosine + H2O <=> Thymine + Ammonia (R01411, EC 3.5.4.1). Catalysed by cytosine/creatinine deaminase: SNSL254_A3597.
* 2',3'-Cyclic UMP => 3'-UMP. 2',3'-Cyclic UMP + H2O <=> 3'-UMP (R03538, EC 3.1.4.16). Catalysed by 2',3'-cyclic-nucleotide 2'-phosphodiesterase / 3'-nucleotidase: cpdB (SNSL254_A4766).
* 3'-UMP => Uridine. 3'-UMP + H2O <=> Uridine + Orthophosphate (R01877, EC 3.1.3.6). Catalysed by 2',3'-cyclic-nucleotide 2'-phosphodiesterase / 3'-nucleotidase: cpdB; 5'/3'-nucleotidase: surE.
* 2',3'-Cyclic CMP => 3'-CMP. 2',3'-Cyclic CMP + H2O <=> 3'-CMP (R03929, EC 3.1.4.16). Catalysed by 2',3'-cyclic-nucleotide 2'-phosphodiesterase / 3'-nucleotidase: cpdB.
* 3'-CMP => Cytidine. 3'-CMP + H2O <=> Cytidine + Orthophosphate (R02370, EC 3.1.3.6). Catalysed by 2',3'-cyclic-nucleotide 2'-phosphodiesterase / 3'-nucleotidase: cpdB; 5'/3'-nucleotidase: surE.

Modules complete in this genome
* De novo pyrimidine biosynthesis, glutamine (+ PRPP) => UMP (M00051)
* Pyrimidine ribonucleotide biosynthesis, UMP => UDP/UTP,CDP/CTP (M00052)
* Deoxyribonucleotide biosynthesis, ADP/GDP/CDP/UDP => dATP/dGTP/dCTP/dUTP (M00053)
* Pyrimidine deoxyribonucleotide biosynthesis, UDP => dTTP (M00938)
